One subsystem of lane121s003980_megahit (franciscozorrilla/soil_auxo), a genome-scale metabolic model of an organism or community that the file does not name: 99 reactions and 104 genes.
The model file names no subsystems; reactions are grouped by the subsystem or pathway that their identifiers have in BiGG, VMH, KEGG or MetaCyc, so a group may be only a fragment of its pathway.

1. 4-amino-4-deoxychorismate synthase, EC 2.6.1.85
   Chorismate + L-Glutamine → 4-amino-4-deoxychorismate + L-Glutamate  (cytosol)
   Genes: k141_116_flag_1_multi_238_9835_len_263443_37 or (k141_138_flag_1_multi_278_8575_len_48767_8 and k141_138_flag_1_multi_278_8575_len_48767_9)

2. 4-aminobenzoate synthase, EC 4.1.3.38
   4-amino-4-deoxychorismate → 4-Aminobenzoate + H+ + Pyruvate  (cytosol)
   Genes: k141_138_flag_1_multi_278_8575_len_48767_7 or k141_91_flag_0_multi_246_0000_len_229253_110

3. Dihydropteroate synthase, EC 2.5.1.15
   4-Aminobenzoate + 6-hydroxymethyl-dihydropterin pyrophosphate → Dihydropteroate + Diphosphate  (cytosol)
   Genes: k141_138_flag_1_multi_278_8575_len_48767_6

4. Dihydrofolate synthase, EC 6.3.2.12, 6.3.2.17
   ATP + Dihydropteroate + L-Glutamate → ADP + 7,8-Dihydrofolate + H+ + Phosphate  (cytosol)
   Genes: k141_91_flag_0_multi_246_0000_len_229253_180

5. Dihydrofolate reductase, EC 1.5.1.3
   7,8-Dihydrofolate + H+ + NADPH ⇌ NADP+ + 5,6,7,8-Tetrahydrofolate  (cytosol)
   Genes: k141_141_flag_1_multi_250_9676_len_185380_100 or k141_88_flag_0_multi_272_7330_len_24587_6

6. 1-deoxy-D-xylulose 5-phosphate synthase, EC 2.2.1.7
   Glyceraldehyde 3-phosphate + H+ + Pyruvate → CO2 + 1-deoxy-D-xylulose 5-phosphate  (cytosol)
   Genes: k141_137_flag_0_multi_243_9786_len_578528_526

7. 1-deoxy-D-xylulose reductoisomerase, EC 1.1.1.267
   1-deoxy-D-xylulose 5-phosphate + H+ + NADPH → 2-C-methyl-D-erythritol 4-phosphate + NADP+  (cytosol)
   Genes: k141_137_flag_0_multi_243_9786_len_578528_168

8. 2-C-methyl-D-erythritol 4-phosphate cytidylyltransferase, EC 2.7.7.60
   2-C-methyl-D-erythritol 4-phosphate + CTP + H+ → 4-(cytidine 5'-diphospho)-2-C-methyl-D-erythritol + Diphosphate  (cytosol)
   Genes: k141_81_flag_1_multi_267_9451_len_58505_65

9. 4-(cytidine 5'-diphospho)-2-C-methyl-D-erythritol kinase, EC 2.7.1.148
   4-(cytidine 5'-diphospho)-2-C-methyl-D-erythritol + ATP → 2-phospho-4-(cytidine 5'-diphospho)-2-C-methyl-D-erythritol + ADP + H+  (cytosol)
   Genes: k141_138_flag_1_multi_278_8575_len_48767_33

10. 2-C-methyl-D-erythritol 2,4-cyclodiphosphate synthase, EC 4.6.1.12
   2-phospho-4-(cytidine 5'-diphospho)-2-C-methyl-D-erythritol → 2-C-methyl-D-erythritol 2,4-cyclodiphosphate + CMP  (cytosol)
   Genes: k141_81_flag_1_multi_267_9451_len_58505_64

11. 2C-methyl-D-erythritol 2,4 cyclodiphosphate dehydratase
   2-C-methyl-D-erythritol 2,4-cyclodiphosphate + NADH → 1-hydroxy-2-methyl-2-(E)-butenyl 4-diphosphate + H2O + NAD+  (cytosol)
   Genes: k141_91_flag_0_multi_246_0000_len_229253_11

12. 1-hydroxy-2-methyl-2-(E)-butenyl 4-diphosphate reductase (dmpp), EC 1.17.1.2
   1-hydroxy-2-methyl-2-(E)-butenyl 4-diphosphate + H+ + NADH → Dimethylallyl diphosphate + H2O + NAD+  (cytosol)
   Genes: k141_55_flag_0_multi_234_9528_len_59649_24 or k141_91_flag_0_multi_246_0000_len_229253_20

13. Dimethylallyltranstransferase, EC 2.5.1.1
   Dimethylallyl diphosphate + Isopentenyl diphosphate → Geranyl diphosphate + Diphosphate  (cytosol)
   Genes: k141_137_flag_0_multi_243_9786_len_578528_527

14. Geranyltranstransferase, EC 2.5.1.10
   Geranyl diphosphate + Isopentenyl diphosphate → Farnesyl diphosphate + Diphosphate  (cytosol)
   Genes: k141_137_flag_0_multi_243_9786_len_578528_527

15. Octaprenyl pyrophosphate synthase, EC 2.5.1.90
   Farnesyl diphosphate + 5 Isopentenyl diphosphate → All-trans-Octaprenyl diphosphate + 5 Diphosphate  (cytosol)

16. Undecaprenyl diphosphate synthase, EC 2.5.1.31
   Farnesyl diphosphate + 8 Isopentenyl diphosphate + H+ → 8 Diphosphate + Undecaprenyl diphosphate  (cytosol)

17. Isopentenyl-diphosphate D-isomerase, EC 5.3.3.2
   Isopentenyl diphosphate ⇌ Dimethylallyl diphosphate  (cytosol)
   Genes: k141_55_flag_0_multi_234_9528_len_59649_23

18. 1-hydroxy-2-methyl-2-(E)-butenyl 4-diphosphate reductase (ipdp), EC 1.17.1.2
   1-hydroxy-2-methyl-2-(E)-butenyl 4-diphosphate + H+ + NADH → H2O + Isopentenyl diphosphate + NAD+  (cytosol)
   Genes: k141_55_flag_0_multi_234_9528_len_59649_24 or k141_91_flag_0_multi_246_0000_len_229253_20

19. Thiazole phosphate synthesis
   ATP + L-Cysteine + 1-deoxy-D-xylulose 5-phosphate + L-Tyrosine → 4-Hydroxy-benzyl alcohol + 4-Methyl-5-(2-phosphoethyl)-thiazole + L-Alanine + AMP + CO2 + H2O + H+ + Diphosphate  (cytosol)
   Genes: k141_153_flag_0_multi_238_0651_len_249358_13 or (k141_133_flag_1_multi_255_0000_len_171254_63 and k141_133_flag_1_multi_255_0000_len_171254_64) or (k141_133_flag_1_multi_255_0000_len_171254_64 and k141_153_flag_0_multi_238_0651_len_249358_13) or (k141_133_flag_1_multi_255_0000_len_171254_64 and k141_153_flag_0_multi_238_0651_len_249358_13 and k141_91_flag_0_multi_246_0000_len_229253_122)

20. Thiamine-phosphate diphosphorylase, EC 2.5.1.3
   2-Methyl-4-amino-5-hydroxymethylpyrimidine diphosphate + 4-Methyl-5-(2-phosphoethyl)-thiazole + H+ → Diphosphate + Thiamin monophosphate  (cytosol)
   Genes: k141_153_flag_0_multi_238_0651_len_249358_9 or k141_68_flag_0_multi_265_0000_len_84946_20

21. Thiamine-phosphate kinase, EC 2.7.4.16
   ATP + Thiamin monophosphate → ADP + Thiamine diphosphate  (cytosol)
   Genes: k141_133_flag_1_multi_255_0000_len_171254_64

22. Thiamin pyrophosphatase, EC 3.6.1.-, 3.6.1.15
   H2O + Thiamine diphosphate → H+ + Phosphate + Thiamin monophosphate  (cytosol)
   Genes: k141_109_flag_0_multi_231_9899_len_274017_172 or k141_65_flag_0_multi_228_9469_len_103116_25

23. 8-amino-7-oxononanoate synthase, EC 2.3.1.47
   L-Alanine + H+ + Pimeloyl-CoA ⇌ 8-Amino-7-oxononanoate + CO2 + CoA  (cytosol)
   Genes: k141_137_flag_0_multi_243_9786_len_578528_471

24. Adenosylmethionine-8-amino-7-oxononanoate transaminase, EC 2.6.1.62
   8-Amino-7-oxononanoate + S-Adenosyl-L-methionine ⇌ S-Adenosyl-4-methylthio-2-oxobutanoate + 7,8-Diaminononanoate  (cytosol)
   Genes: k141_137_flag_0_multi_243_9786_len_578528_473

25. Dethiobiotin synthase, EC 6.3.3.3
   ATP + CO2 + 7,8-Diaminononanoate → ADP + Dethiobiotin + 3 H+ + Phosphate  (cytosol)
   Genes: k141_137_flag_0_multi_243_9786_len_578528_472

26. Biotin synthase, EC 2.8.1.6
   Dethiobiotin + 2 Sulfur ⇌ Biotin + Hydrogen sulfide  (cytosol)
   Genes: k141_91_flag_0_multi_246_0000_len_229253_41

27. Glutamyl-tRNA synthetase, EC 6.1.1.17, 6.1.1.24
   ATP + L-Glutamate + TRNA (Glu) → AMP + L-Glutamyl-tRNA(Glu) + Diphosphate  (cytosol)
   Genes: k141_81_flag_1_multi_267_9451_len_58505_63

28. Glutamyl-tRNA reductase, EC 1.2.1.70
   L-Glutamyl-tRNA(Glu) + H+ + NADPH → L-Glutamate 1-semialdehyde + NADP+ + TRNA (Glu)  (cytosol)
   Genes: k141_91_flag_0_multi_246_0000_len_229253_189

29. Glutamate-1-semialdehyde aminotransferase, EC 5.4.3.8
   L-Glutamate 1-semialdehyde ⇌ 5-Amino-4-oxopentanoate  (cytosol)
   Genes: k141_156_flag_1_multi_247_9629_len_79992_71 or k141_91_flag_0_multi_246_0000_len_229253_184

30. Porphobilinogen synthase, EC 4.2.1.24
   2 5-Amino-4-oxopentanoate → 2 H2O + H+ + Porphobilinogen  (cytosol)
   Genes: k141_91_flag_0_multi_246_0000_len_229253_185

31. Hydroxymethylbilane synthase, EC 2.5.1.61, 4.3.1.8
   H2O + 4 Porphobilinogen → Hydroxymethylbilane + 4 Ammonium  (cytosol)
   Genes: k141_91_flag_0_multi_246_0000_len_229253_187

32. Uroporphyrinogen-III synthase, EC 4.2.1.75
   Hydroxymethylbilane → H2O + Uroporphyrinogen III  (cytosol)
   Genes: k141_91_flag_0_multi_246_0000_len_229253_186

33. Uroporphyrinogen methyltransferase, EC 2.1.1.107
   2 S-Adenosyl-L-methionine + Uroporphyrinogen III → 2 S-Adenosyl-L-homocysteine + Dihydrosirohydrochlorin + H+  (cytosol)
   Genes: k141_91_flag_0_multi_246_0000_len_229253_186

34. Sirohydrochlorin dehydrogenase (NAD), EC 1.3.1.76
   Dihydrosirohydrochlorin + NAD+ → H+ + NADH + Sirohydrochlorin  (cytosol)

35. Sirohydrochlorin ferrochelatase, EC 4.99.1.4
   Fe2+ + Sirohydrochlorin → 3 H+ + Siroheme  (cytosol)

36. Uroporphyrinogen decarboxylase (uroporphyrinogen III), EC 4.1.1.37
   4 H+ + Uroporphyrinogen III → 4 CO2 + Coproporphyrinogen III  (cytosol)
   Genes: k141_116_flag_1_multi_238_9835_len_263443_209

37. Coproporphyrinogen oxidase (O2 required), EC 1.3.3.3
   Coproporphyrinogen III + 2 H+ + O2 → 2 CO2 + 2 H2O + Protoporphyrinogen IX  (cytosol)
   Genes: k141_153_flag_0_multi_238_0651_len_249358_145 or k141_91_flag_0_multi_246_0000_len_229253_48

38. Protoporphyrinogen oxidase (aerobic), EC 1.3.3.4
   1.5 O2 + Protoporphyrinogen IX → 3 H2O + Protoporphyrin  (cytosol)
   Genes: k141_116_flag_1_multi_238_9835_len_263443_207 or k141_16_flag_0_multi_265_9762_len_279124_165

39. Pyridoxal 5-phosphate synthase, EC 4.3.3.6
   Glyceraldehyde 3-phosphate + L-Glutamine + D-Ribulose 5-phosphate ⇌ L-Glutamate + 3 H2O + H+ + Phosphate + Pyridoxal 5'-phosphate  (cytosol)

40. Pyridoxal 5-phosphate phosphatase, EC 3.1.3.74
   H2O + Pyridoxal 5'-phosphate → Phosphate + Pyridoxal  (cytosol)
   Genes: k141_116_flag_1_multi_238_9835_len_263443_100 or k141_153_flag_0_multi_238_0651_len_249358_143 or k141_163_flag_1_multi_202_9639_len_280140_226 or k141_16_flag_0_multi_265_9762_len_279124_103

41. S-adenosylmethione:2-demthylmenaquinole methyltransferase (menaquinone 8), EC 2.1.1.163
   2-Demethylmenaquinol 8 + S-Adenosyl-L-methionine → S-Adenosyl-L-homocysteine + H+ + Menaquinol 8  (cytosol)
   Genes: k141_109_flag_0_multi_231_9899_len_274017_140 or k141_153_flag_0_multi_238_0651_len_249358_172

42. 5-amino-6-(5-phosphoribosylamino)uracil reductase, EC 1.1.1.193
   5-Amino-6-(5'-phosphoribosylamino)uracil + H+ + NADPH → 5-Amino-6-(5'-phosphoribitylamino)uracil + NADP+  (cytosol)
   Genes: k141_137_flag_0_multi_243_9786_len_578528_463

43. Pyrimidine phosphatase, EC 3.1.3.-, 3.1.3.104
   5-Amino-6-(5'-phosphoribitylamino)uracil + H2O → 4-(1-D-Ribitylamino)-5-aminouracil + Phosphate  (cytosol)

44. Riboflavin synthase, EC 2.5.1.78, 2.5.1.9
   4-(1-D-Ribitylamino)-5-aminouracil + 3,4-dihydroxy-2-butanone 4-phosphate → 6,7-Dimethyl-8-(1-D-ribityl)lumazine + 2 H2O + Phosphate  (cytosol)
   Genes: k141_137_flag_0_multi_243_9786_len_578528_466 or (k141_137_flag_0_multi_243_9786_len_578528_464 and k141_137_flag_0_multi_243_9786_len_578528_466)

45. Riboflavin synthase, EC 2.5.1.9
   2 6,7-Dimethyl-8-(1-D-ribityl)lumazine → 4-(1-D-Ribitylamino)-5-aminouracil + Riboflavin C17H20N4O6  (cytosol)
   Genes: k141_137_flag_0_multi_243_9786_len_578528_464 and k141_137_flag_0_multi_243_9786_len_578528_466

46. Riboflavin kinase, EC 2.7.1.26
   ATP + Riboflavin C17H20N4O6 → ADP + FMN C17H19N4O9P + H+  (cytosol)
   Genes: k141_137_flag_0_multi_243_9786_len_578528_156

47. FMN adenylyltransferase, EC 2.7.7.2
   ATP + FMN C17H19N4O9P + H+ → FAD + Diphosphate  (cytosol)
   Genes: k141_137_flag_0_multi_243_9786_len_578528_156

48. Aspartate 1-decarboxylase, EC 4.1.1.11, 4.1.1.15
   L-Aspartate + H+ → Beta-Alanine + CO2  (cytosol)
   Genes: k141_114_flag_0_multi_233_9723_len_202170_192 or k141_147_flag_1_multi_183_9706_len_149562_4

49. Pantothenate synthase, EC 6.3.2.1
   Beta-Alanine + ATP + (R)-Pantoate → AMP + H+ + (R)-Pantothenate + Diphosphate  (cytosol)
   Genes: k141_114_flag_0_multi_233_9723_len_202170_193

50. Pantothenate kinase, EC 2.7.1.33
   ATP + (R)-Pantothenate → D-4'-Phosphopantothenate + ADP + H+  (cytosol)
   Genes: k141_138_flag_1_multi_278_8575_len_48767_12 or k141_163_flag_1_multi_202_9639_len_280140_48

51. Phosphopantothenate-cysteine ligase, EC 6.3.2.5
   D-4'-Phosphopantothenate + CTP + L-Cysteine → N-((R)-4-Phosphopantothenoyl)-L-cysteine + CMP + H+ + Diphosphate  (cytosol)
   Genes: k141_163_flag_1_multi_202_9639_len_280140_34

52. Phosphopantothenoylcysteine decarboxylase, EC 4.1.1.36
   N-((R)-4-Phosphopantothenoyl)-L-cysteine + H+ → CO2 + Pantetheine 4'-phosphate  (cytosol)
   Genes: k141_137_flag_0_multi_243_9786_len_578528_216 or k141_163_flag_1_multi_202_9639_len_280140_34

53. Pantetheine-phosphate adenylyltransferase, EC 2.7.7.3
   ATP + H+ + Pantetheine 4'-phosphate → Dephospho-CoA + Diphosphate  (cytosol)
   Genes: k141_137_flag_0_multi_243_9786_len_578528_276

54. Dephospho-CoA kinase, EC 2.7.1.24
   ATP + Dephospho-CoA → ADP + CoA + H+  (cytosol)
   Genes: k141_133_flag_1_multi_255_0000_len_171254_126

55. L-aspartate oxidase, EC 1.4.3.16
   L-Aspartate + O2 → Hydrogen peroxide + H+ + Iminoaspartate  (cytosol)
   Genes: k141_91_flag_0_multi_246_0000_len_229253_153

56. Quinolinate synthase, EC 2.5.1.72
   Dihydroxyacetone phosphate + Iminoaspartate → 2 H2O + Phosphate + Quinolinate  (cytosol)
   Genes: k141_91_flag_0_multi_246_0000_len_229253_151

57. Nicotinate-nucleotide diphosphorylase (carboxylating), EC 2.4.2.19
   2 H+ + 5-Phospho-alpha-D-ribose 1-diphosphate + Quinolinate → CO2 + Nicotinate D-ribonucleotide + Diphosphate  (cytosol)
   Genes: k141_91_flag_0_multi_246_0000_len_229253_152

58. 6-carboxyhexanoate-CoA ligase, EC 6.2.1.14
   ATP + CoA + Pimelate → AMP + Pimeloyl-CoA + Diphosphate  (cytosol)

59. 3,4-Dihydroxy-2-butanone-4-phosphate synthase, EC 4.1.99.12
   D-Ribulose 5-phosphate → 3,4-dihydroxy-2-butanone 4-phosphate + Formate  (cytosol)
   Genes: k141_137_flag_0_multi_243_9786_len_578528_465

60. 2 3 dihydroxybenzoylserine hydrolase
   2,3-dihydroxybenzoylserine + H2O → 2,3-Dihydroxybenzoate + L-Serine  (cytosol)

61. 2,3-dihydro-2,3-dihydroxybenzoate dehydrogenase, EC 1.3.1.28
   2,3-Dihydro-2,3-dihydroxybenzoate + NAD+ ⇌ 2,3-Dihydroxybenzoate + H+ + NADH  (cytosol)
   Genes: k141_115_flag_0_multi_196_6027_len_197715_95

62. 2,3-dihydroxybenzoate adenylate synthase, EC 2.7.7.58
   2,3-Dihydroxybenzoate + ATP + H+ → (2,3-Dihydroxybenzoyl)adenylate + Diphosphate  (cytosol)
   Genes: k141_115_flag_0_multi_196_6027_len_197715_93

63. Enterochelin synthase
   3 (2,3-Dihydroxybenzoyl)adenylate + 3 L-seryl-AMP → 6 AMP + Enterochelin + 10 H+  (cytosol)

64. (L-seryl)adenylate synthase
   ATP + H+ + L-Serine ⇌ Diphosphate + L-seryl-AMP  (cytosol)

65. GDP diphosphokinase, EC 2.7.6.5
   ATP + GDP → AMP + H+ + Guanosine 3',5'-bis(diphosphate)  (cytosol)
   Genes: k141_74_flag_0_multi_187_1873_len_5663_6

66. Guanosine-3',5'-bis(diphosphate) 3'-diphosphatase, EC 3.1.7.2
   H2O + Guanosine 3',5'-bis(diphosphate) → GDP + Diphosphate  (cytosol)
   Genes: k141_74_flag_0_multi_187_1873_len_5663_6

67. Glutathione hydralase (periplasmic), EC 3.4.19.13
   Reduced glutathione + H2O → Cys Gly + L-Glutamate  (periplasm)

68. GTP cyclohydrolase I, EC 3.5.4.16
   GTP + H2O → 2-Amino-4-hydroxy-6-(erythro-1,2,3-trihydroxypropyl)dihydropteridine triphosphate + Formate + H+  (cytosol)
   Genes: k141_55_flag_0_multi_234_9528_len_59649_9

69. Dihydroneopterin triphosphate pyrophosphatase, EC 3.6.1.67
   2-Amino-4-hydroxy-6-(erythro-1,2,3-trihydroxypropyl)dihydropteridine triphosphate + H2O → Dihydroneopterin monophosphate + H+ + Diphosphate  (cytosol)
   Genes: k141_116_flag_1_multi_238_9835_len_263443_275 or k141_121_flag_0_multi_259_9317_len_91171_8 or k141_124_flag_0_multi_258_5493_len_283475_89 or k141_141_flag_1_multi_250_9676_len_185380_2 or k141_83_flag_0_multi_145_9032_len_18125_8

70. Dihydroneopterin monophosphate dephosphorylase, EC 3.6.1.-
   Dihydroneopterin monophosphate + H2O → Dihydroneopterin + Phosphate  (cytosol)
   Genes: k141_160_flag_0_multi_220_9772_len_231977_15

71. Dihydroneopterin aldolase reversible, EC 4.1.2.25
   Dihydroneopterin ⇌ 6-hydroxymethyl dihydropterin + Glycolaldehyde  (cytosol)

72. GTP diphosphokinase, EC 2.7.6.5
   ATP + GTP → AMP + Guanosine 3'-diphosphate 5'-triphosphate + H+  (cytosol)
   Genes: k141_74_flag_0_multi_187_1873_len_5663_6 or k141_91_flag_0_multi_246_0000_len_229253_131

73. Guanosine 3'-diphosphate 5'-triphosphate 3'-diphosphatase, EC 3.1.7.2
   Guanosine 3'-diphosphate 5'-triphosphate + H2O → GTP + Diphosphate  (cytosol)
   Genes: k141_74_flag_0_multi_187_1873_len_5663_6

74. Hydroxyethylthiazole kinase, EC 2.7.1.50
   4-Methyl-5-(2-hydroxyethyl)-thiazole + ATP → 4-Methyl-5-(2-phosphoethyl)-thiazole + ADP + H+  (cytosol)
   Genes: k141_68_flag_0_multi_265_0000_len_84946_21

75. Hydroxymethylpyrimidine kinase (ATP), EC 2.7.1.49
   4-Amino-5-hydroxymethyl-2-methylpyrimidine + ATP → 4-Amino-2-methyl-5-phosphomethylpyrimidine + ADP + H+  (cytosol)
   Genes: k141_153_flag_0_multi_238_0651_len_249358_14 or k141_16_flag_0_multi_265_9762_len_279124_86

76. Phosphomethylpyrimidine kinase, EC 2.7.4.7
   4-Amino-2-methyl-5-phosphomethylpyrimidine + ATP → 2-Methyl-4-amino-5-hydroxymethylpyrimidine diphosphate + ADP  (cytosol)
   Genes: k141_153_flag_0_multi_238_0651_len_249358_14 or k141_16_flag_0_multi_265_9762_len_279124_86

77. 2-Methyl-4-amino-5-hydroxymethylpyrimidine diphosphatase
   2-Methyl-4-amino-5-hydroxymethylpyrimidine diphosphate + H2O → 4-Amino-2-methyl-5-phosphomethylpyrimidine + H+ + Phosphate  (cytosol)
   Genes: k141_109_flag_0_multi_231_9899_len_274017_172 or k141_115_flag_0_multi_196_6027_len_197715_23 or k141_153_flag_0_multi_238_0651_len_249358_143 or k141_65_flag_0_multi_228_9469_len_103116_25

78. Isochorismate synthase, EC 5.4.4.2
   Chorismate ⇌ Isochorismate  (cytosol)
   Genes: k141_115_flag_0_multi_196_6027_len_197715_94 or k141_121_flag_0_multi_259_9317_len_91171_81

79. Isochorismatase, EC 3.3.2.1
   H2O + Isochorismate → 2,3-Dihydro-2,3-dihydroxybenzoate + Pyruvate  (cytosol)
   Genes: k141_115_flag_0_multi_196_6027_len_197715_92 or k141_76_flag_0_multi_290_5316_len_14999_7

80. Lipoate-ATP adenylate transferase, EC 2.7.7.63, 6.3.1.20
   ATP + Lipoate + H+ → Lipoyl-AMP + Diphosphate  (cytosol)
   Genes: k141_116_flag_1_multi_238_9835_len_263443_188

81. Lipoyl-adenylate protein ligase
   Lipoyl-AMP → AMP + Lipoate (protein bound)  (cytosol)
   Genes: k141_116_flag_1_multi_238_9835_len_263443_188

82. 3-methyl-2-oxobutanoate hydroxymethyltransferase, EC 2.1.2.11
   3-Methyl-2-oxobutanoate + H2O + 5,10-Methylenetetrahydrofolate → 2-Dehydropantoate + 5,6,7,8-Tetrahydrofolate  (cytosol)
   Genes: k141_114_flag_0_multi_233_9723_len_202170_194

83. 2-dehydropantoate 2-reductase, EC 1.1.1.169
   2-Dehydropantoate + H+ + NADPH → NADP+ + (R)-Pantoate  (cytosol)
   Genes: k141_136_flag_0_multi_240_8043_len_138752_57 or k141_137_flag_0_multi_243_9786_len_578528_267 or k141_65_flag_0_multi_228_9469_len_103116_74

84. NAD diphosphatase, EC 3.6.1.22, 3.6.1.9
   H2O + NAD+ → AMP + 2 H+ + NMN  (cytosol)
   Genes: k141_124_flag_0_multi_258_5493_len_283475_272 or k141_29_flag_0_multi_220_8489_len_35074_30 or k141_47_flag_0_multi_262_8308_len_37311_18

85. Nicotinamide-nucleotide adenylyltransferase, EC 2.7.7.1, 2.7.7.18
   ATP + H+ + NMN → NAD+ + Diphosphate  (cytosol)
   Genes: k141_91_flag_0_multi_246_0000_len_229253_63 or k141_91_flag_0_multi_246_0000_len_229253_88

86. NAD kinase, EC 2.7.1.23
   ATP + NAD+ → ADP + H+ + NADP+  (cytosol)
   Genes: k141_116_flag_1_multi_238_9835_len_263443_66

87. NAD nucleosidase, EC 3.2.2.5, 3.2.2.6, 3.5.1.-
   H2O + NAD+ → ADPribose + H+ + Nicotinamide  (cytosol)

88. Nicotinamidase, EC 3.5.1.19
   H2O + Nicotinamide → Nicotinate + Ammonium  (cytosol)
   Genes: k141_47_flag_0_multi_262_8308_len_37311_22 or k141_76_flag_0_multi_290_5316_len_14999_7 or k141_88_flag_0_multi_272_7330_len_24587_26

89. NAD synthase (nh3), EC 6.3.1.5, 6.3.5.1
   ATP + Deamino-NAD+ + Ammonium → AMP + H+ + NAD+ + Diphosphate  (cytosol)
   Genes: k141_160_flag_0_multi_220_9772_len_231977_105

90. Ribosylnicotinamide kinase, EC 2.7.1.22
   ATP + N Ribosylnicotinamide → ADP + H+ + NMN  (cytosol)
   Genes: k141_91_flag_0_multi_246_0000_len_229253_88

91. O-succinylbenzoate-CoA synthase, EC 4.2.1.113
   2-Succinyl-6-hydroxy-2,4-cyclohexadiene-1-carboxylate → H2O + O-Succinylbenzoate  (cytosol)
   Genes: k141_121_flag_0_multi_259_9317_len_91171_76

92. O-succinylbenzoate-CoA ligase, EC 6.2.1.26
   ATP + CoA + O-Succinylbenzoate → AMP + Diphosphate + O-Succinylbenzoyl-CoA  (cytosol)
   Genes: k141_121_flag_0_multi_259_9317_len_91171_77

93. Naphthoate synthase, EC 4.1.3.36
   O-Succinylbenzoyl-CoA → CoA + 1,4-Dihydroxy-2-naphthoate  (cytosol)
   Genes: k141_121_flag_0_multi_259_9317_len_91171_78

94. Tyrosine lyase, EC 4.1.99.19
   S-Adenosyl-L-methionine + NADPH + L-Tyrosine → P-Cresol + 5'-Deoxyadenosine + Dehydroglycine + H+ + L-Methionine + NADP+  (cytosol)
   Genes: k141_153_flag_0_multi_238_0651_len_249358_12

95. 5'-deoxyadenosine nuclosidase
   5'-Deoxyadenosine + H2O → 5'-deoxyribose + Adenine  (cytosol)

96. Iron-sulfur cluster damage (peroxide, spontaneous)
   2 [4Fe-4S] iron-sulfur cluster + Hydrogen peroxide + 2 H+ → 2 [3Fe-4S] damaged iron-sulfur cluster + 2 Iron (Fe3+) + 2 H2O  (cytosol)
   Genes: none (spontaneous)

97. Iron-sulfur cluster repair
   [3Fe-4S] damaged iron-sulfur cluster + Fe2+ → [4Fe-4S] iron-sulfur cluster  (cytosol)
   Genes: k141_101_flag_0_multi_217_9735_len_98285_48

98. Pyridoxine 5-phosphate phosphatase, EC 3.1.3.74
   H2O + Pyridoxine 5'-phosphate → Phosphate + Pyridoxine  (cytosol)
   Genes: k141_116_flag_1_multi_238_9835_len_263443_100 or k141_163_flag_1_multi_202_9639_len_280140_226

99. Pyridoxine kinase, EC 2.7.1.35
   ATP + Pyridoxine → ADP + H+ + Pyridoxine 5'-phosphate  (cytosol)

Genes: k141_109_flag_0_multi_231_9899_len_274017_172, k141_115_flag_0_multi_196_6027_len_197715_23, k141_153_flag_0_multi_238_0651_len_249358_143, k141_65_flag_0_multi_228_9469_len_103116_25, k141_138_flag_1_multi_278_8575_len_48767_7, k141_91_flag_0_multi_246_0000_len_229253_110, k141_116_flag_1_multi_238_9835_len_263443_37, k141_138_flag_1_multi_278_8575_len_48767_8, k141_138_flag_1_multi_278_8575_len_48767_9, k141_137_flag_0_multi_243_9786_len_578528_473, k141_109_flag_0_multi_231_9899_len_274017_140, k141_153_flag_0_multi_238_0651_len_249358_172, k141_137_flag_0_multi_243_9786_len_578528_471, k141_137_flag_0_multi_243_9786_len_578528_463, k141_114_flag_0_multi_233_9723_len_202170_192, k141_147_flag_1_multi_183_9706_len_149562_4, k141_91_flag_0_multi_246_0000_len_229253_153, k141_91_flag_0_multi_246_0000_len_229253_41, k141_138_flag_1_multi_278_8575_len_48767_33, k141_153_flag_0_multi_238_0651_len_249358_145, k141_91_flag_0_multi_246_0000_len_229253_48, k141_137_flag_0_multi_243_9786_len_578528_465, k141_137_flag_0_multi_243_9786_len_578528_472, k141_115_flag_0_multi_196_6027_len_197715_95, k141_115_flag_0_multi_196_6027_len_197715_93, k141_141_flag_1_multi_250_9676_len_185380_100, k141_88_flag_0_multi_272_7330_len_24587_6, k141_91_flag_0_multi_246_0000_len_229253_180, k141_138_flag_1_multi_278_8575_len_48767_6, k141_137_flag_0_multi_243_9786_len_578528_527, k141_55_flag_0_multi_234_9528_len_59649_24, k141_91_flag_0_multi_246_0000_len_229253_20, k141_160_flag_0_multi_220_9772_len_231977_15, k141_116_flag_1_multi_238_9835_len_263443_275, k141_121_flag_0_multi_259_9317_len_91171_8, k141_124_flag_0_multi_258_5493_len_283475_89, k141_141_flag_1_multi_250_9676_len_185380_2, k141_83_flag_0_multi_145_9032_len_18125_8, k141_133_flag_1_multi_255_0000_len_171254_126, k141_136_flag_0_multi_240_8043_len_138752_57, k141_137_flag_0_multi_243_9786_len_578528_267, k141_65_flag_0_multi_228_9469_len_103116_74, k141_137_flag_0_multi_243_9786_len_578528_168, k141_137_flag_0_multi_243_9786_len_578528_526, k141_101_flag_0_multi_217_9735_len_98285_48, k141_137_flag_0_multi_243_9786_len_578528_156, k141_156_flag_1_multi_247_9629_len_79992_71, k141_91_flag_0_multi_246_0000_len_229253_184, k141_74_flag_0_multi_187_1873_len_5663_6, k141_91_flag_0_multi_246_0000_len_229253_189, k141_81_flag_1_multi_267_9451_len_58505_63, k141_55_flag_0_multi_234_9528_len_59649_9, k141_91_flag_0_multi_246_0000_len_229253_131, k141_68_flag_0_multi_265_0000_len_84946_21, k141_91_flag_0_multi_246_0000_len_229253_187, k141_153_flag_0_multi_238_0651_len_249358_14, k141_16_flag_0_multi_265_9762_len_279124_86, k141_115_flag_0_multi_196_6027_len_197715_94, k141_121_flag_0_multi_259_9317_len_91171_81, k141_115_flag_0_multi_196_6027_len_197715_92, k141_76_flag_0_multi_290_5316_len_14999_7, k141_55_flag_0_multi_234_9528_len_59649_23, k141_116_flag_1_multi_238_9835_len_263443_188, k141_91_flag_0_multi_246_0000_len_229253_11, k141_81_flag_1_multi_267_9451_len_58505_64, k141_81_flag_1_multi_267_9451_len_58505_65, k141_114_flag_0_multi_233_9723_len_202170_194, k141_124_flag_0_multi_258_5493_len_283475_272, k141_29_flag_0_multi_220_8489_len_35074_30, k141_47_flag_0_multi_262_8308_len_37311_18, k141_116_flag_1_multi_238_9835_len_263443_66, k141_160_flag_0_multi_220_9772_len_231977_105, k141_91_flag_0_multi_246_0000_len_229253_63, k141_91_flag_0_multi_246_0000_len_229253_88, k141_47_flag_0_multi_262_8308_len_37311_22, k141_88_flag_0_multi_272_7330_len_24587_26, k141_91_flag_0_multi_246_0000_len_229253_152, k141_121_flag_0_multi_259_9317_len_91171_78, k141_114_flag_0_multi_233_9723_len_202170_193, k141_116_flag_1_multi_238_9835_len_263443_100, k141_163_flag_1_multi_202_9639_len_280140_226, k141_138_flag_1_multi_278_8575_len_48767_12, k141_163_flag_1_multi_202_9639_len_280140_48, k141_91_flag_0_multi_246_0000_len_229253_185, k141_137_flag_0_multi_243_9786_len_578528_216, k141_163_flag_1_multi_202_9639_len_280140_34, k141_116_flag_1_multi_238_9835_len_263443_207, k141_16_flag_0_multi_265_9762_len_279124_165, k141_137_flag_0_multi_243_9786_len_578528_276, k141_16_flag_0_multi_265_9762_len_279124_103, k141_91_flag_0_multi_246_0000_len_229253_151, k141_137_flag_0_multi_243_9786_len_578528_466, k141_137_flag_0_multi_243_9786_len_578528_464, k141_121_flag_0_multi_259_9317_len_91171_77, k141_121_flag_0_multi_259_9317_len_91171_76, k141_153_flag_0_multi_238_0651_len_249358_13, k141_133_flag_1_multi_255_0000_len_171254_63, k141_133_flag_1_multi_255_0000_len_171254_64, k141_91_flag_0_multi_246_0000_len_229253_122, k141_153_flag_0_multi_238_0651_len_249358_9, k141_68_flag_0_multi_265_0000_len_84946_20, k141_153_flag_0_multi_238_0651_len_249358_12, k141_91_flag_0_multi_246_0000_len_229253_186, k141_116_flag_1_multi_238_9835_len_263443_209

Subsystem: Cofactor and Prosthetic Group Biosynthesis